L-valine degradation II in an organism or community that the file does not name
Subsystem of Cecum.out.p_ctg.gfa.seq.fa.len.linear.fa.bin.684 (ParkinsonLab/ChickenGIT_modeling), a genome-scale metabolic model of an organism or community that the file does not name. It holds 20 reactions and 6 genes.

1. Ethanol:NAD+ oxidoreductase (rxn00543_c0), EC 1.1.1.1
   NAD + Ethanol ⇌ H+ + NADH + Acetaldehyde  (cytosol)
   Genes: sequence_3_109869_108721 or sequence_4_35589_36719

2. Glycerol:NAD+ oxidoreductase (rxn00763_c0), EC 1.1.1.1
   NAD + Glycerol ⇌ H+ + NADH + D-Glyceraldehyde  (cytosol)
   Genes: sequence_3_109869_108721 or sequence_4_35589_36719 or sequence_5_128342_127503

3. L-Leucine:2-oxoglutarate aminotransferase (rxn00806_c0), EC 2.6.1.42
   2-Oxoglutarate + L-Leucine ⇌ L-Glutamate + 4MOP  (cytosol)
   Genes: sequence_4_25198_26199

4. L-Valine:2-oxoglutarate aminotransferase (rxn00903_c0), EC 2.6.1.42
   2-Oxoglutarate + L-Valine ⇌ L-Glutamate + 3-Methyl-2-oxobutanoate  (cytosol)
   Genes: sequence_4_25198_26199

5. L-Isoleucine:2-oxoglutarate aminotransferase (rxn01575_c0), EC 2.6.1.42
   2-Oxoglutarate + L-Isoleucine ⇌ L-Glutamate + 3MOP  (cytosol)
   Genes: sequence_4_25198_26199

6. Retinol:NAD+ oxidoreductase (rxn01530_c0), EC 1.1.1.1
   NAD + Retinol ⇌ H+ + NADH + Retinal  (cytosol)
   Genes: sequence_3_109869_108721 or sequence_4_35589_36719

7. Propane-1,3-diol:NAD+ 1-oxidoreductase (rxn01710_c0), EC 1.1.1.202
   H+ + NADH + Propanal ⇌ NAD + Optal  (cytosol)
   Genes: sequence_3_109812_108706 or sequence_4_35586_36722

8. Phenylethylalcohol:NAD+ oxidoreductase (rxn01902_c0), EC 1.1.1.1
   NAD + 2-phenylethanol ⇌ H+ + NADH + alpha-Tolualdehyde  (cytosol)
   Genes: sequence_3_109869_108721 or sequence_4_35589_36719

9. 4-Hydroxyphenylethanol:NAD+ oxidoreductase (rxn02996_c0), EC 1.1.1.1
   NAD + Tyrosol ⇌ H+ + NADH + 4-Hydroxyphenylacetaldehyde  (cytosol)
   Genes: sequence_3_109869_108721 or sequence_4_35589_36719

10. rxn03282 (rxn03282_c0), EC 1.1.1.1
   NAD + 5beta-Cholestane-3alpha,7alpha,26-triol ⇌ H+ + NADH + 3alpha,7alpha-Dihydroxy-5beta-cholestan-26-al  (cytosol)
   Genes: sequence_3_109869_108721 or sequence_4_35589_36719

11. 3,4-Dihydroxyphenylethyleneglycol:NAD+ oxidoreductase (rxn03333_c0), EC 1.1.1.1
   NAD + 3,4-Dihydroxyphenylethyleneglycol ⇌ H+ + NADH + 3,4-Dihydroxymandelaldehyde  (cytosol)
   Genes: sequence_3_109869_108721 or sequence_4_35589_36719

12. 3-Methylbutanol:NAD(P) oxidoreductase (rxn03955_c0), EC 1.1.1.1
   NAD + Isoamyl alcohol ⇌ H+ + NADH + 3-Methylbutanal  (cytosol)
   Genes: sequence_3_109869_108721 or sequence_4_35589_36719

13. 1-hydroxymethylnaphthalene:NAD+ oxidoreductase (rxn04726_c0), EC 1.1.1.1
   NAD + 1-Naphthalenemethanol ⇌ H+ + NADH + 1-Naphthaldehyde  (cytosol)
   Genes: sequence_3_109869_108721 or sequence_4_35589_36719

14. (2-naphthyl)methanol:NAD+ oxidoreductase (rxn04736_c0), EC 1.1.1.1
   NAD + (2-Naphthyl)methanol ⇌ H+ + NADH + 2-Naphthaldehyde  (cytosol)
   Genes: sequence_3_109869_108721 or sequence_4_35589_36719

15. Trichloroethanol:NAD+ oxidoreductase (rxn04908_c0), EC 1.1.1.1
   H+ + NADH + Chloral hydrate → H2O + NAD + Trichloroethanol  (cytosol)
   Genes: sequence_3_109869_108721 or sequence_4_35589_36719

16. alcophosphamide:NAD+ oxidoreductase (rxn11809_c0), EC 1.1.1.1
   H+ + NADH + Aldophosphamide ⇌ NAD + Alcophosphamide  (cytosol)
   Genes: sequence_3_109869_108721 or sequence_4_35589_36719

17. 2-phenyl-1,3-propanediol monocarbamate:NAD+ oxidoreductase (rxn11834_c0), EC 1.1.1.1
   NAD + 2-Phenyl-1,3-propanediol monocarbamate ⇌ H+ + NADH + 3-Carbamoyl-2-phenylpropionaldehyde  (cytosol)
   Genes: sequence_3_109869_108721 or sequence_4_35589_36719

18. 4-hydroxy-5-phenyltetrahydro-1,3-oxazin-2-one:NAD+ oxidoreductase (rxn11838_c0), EC 1.1.1.1
   NAD + 4-Hydroxy-5-phenyltetrahydro-1,3-oxazin-2-one ⇌ H+ + NADH + 5-Phenyl-1,3-oxazinane-2,4-dione  (cytosol)
   Genes: sequence_3_109869_108721 or sequence_4_35589_36719

19. trans-3-Chloro-2-propene-1-ol:NAD+ oxidoreductase (rxn14054_c0), EC 1.1.1.1
   NAD + trans-3-Chloro-2-propene-1-ol ⇌ H+ + NADH + 3-Chloroallyl aldehyde  (cytosol)
   Genes: sequence_3_109869_108721 or sequence_4_35589_36719

20. cis-3-Chloro-2-propene-1-ol:NAD+ oxidoreductase (rxn14089_c0), EC 1.1.1.1
   NAD + cis-3-Chloro-2-propene-1-ol ⇌ H+ + NADH + cis-3-Chloroallyl aldehyde  (cytosol)
   Genes: sequence_3_109869_108721 or sequence_4_35589_36719

Genes: sequence_3_109869_108721, sequence_4_35589_36719, sequence_5_128342_127503, sequence_4_25198_26199, sequence_3_109812_108706, sequence_4_35586_36722